Exchange and demand reactions in Weissella viridescens DSM 20410
Subsystem of EMBL GEMs Weissella viridescens DSM 20410, a genome-scale metabolic model of Weissella viridescens DSM 20410. It holds 114 reactions.

Boundary reactions, extracellular space, both ways: H2O; Meso-2,6-Diaminoheptanedioate; 2-Dehydro-D-gluconate; H+; L-Leucine; L-alanine-D-glutamate-meso-2,6-diaminoheptanedioate; 4-Aminobenzoate; L-Alanine; Chloride; L-alanine-D-glutamate-meso-2,6-diaminoheptanedioate-D-alanine; L-Arabinose; L Arabinitol; Acetaldehyde; Choline; N-Acetyl-D-mannosamine; Phosphate; Riboflavin; Adenosine; Inosine; Ammonium; Adenine; L-Malate; D-Alanyl-D-alanine; L-Asparagine; L-Cysteine; D-Alanine; L-Glutamine; Glycine; L-Serine; L-Arginine; Cys-Gly; N-Acetyl-D-glucosamine(anhydrous)N-Acetylmuramic acid; D Arabinose; Fe3+; L-Lysine; Ornithine; L-Phenylalanine; Potassium; L-Proline; Beta-Alanine; Butyrate (n-C4:0); Calcium; Choline sulfate; Chorismate; Citrate; Magnesium; Mn2+; Co2+; Zinc; Succinate; Formate; CO2; Coenzyme A; L-Carnitine; Cu2+; O2; L-Glutamate; Cytidine; Diacetyl; Deoxycytidine; Dihydroxyacetone; Deoxyribose; D-Serine; Fe2+; D-Fructose; D-Galactose; Reduced glutathione; D-Gluconate; Glucomannan (n=4 repeat units, glc beta-1,4 man); D Gluconate; Glycerol 3-phosphate; D-Glyceraldehyde; Glycine betaine; Glycerol; Oxidized glutathione; Hydrogen peroxide; Guanine; Hydrogen sulfide; L-Histidine; Hypoxanthine; Indole 3 acetaldehyde; L-Isoleucine; L-Lactate; Maltohexaose; D-Mannose 1-phosphate; Two linked disacharide pentapeptide murein units (uncrosslinked, middle of chain); Two disacharide linked murein units, pentapeptide crosslinked tetrapeptide (A2pm->D-ala) (middle of chain); Two disacharide linked murein units, pentapeptide corsslinked tripeptide (A2pm->A2pm) (middle of chain); Three linked disacharide pentapeptide murein units (uncrosslinked, middle of chain); Three disacharide linked murein units (pentapeptide crosslinked tetrapeptide (A2pm->D-ala) tetrapeptide corsslinked tetrapeptide (A2pm->D-ala)) (middle of chain); L-Methionine; Undecaprenyl-diphospho-N-acetylmuramoyl-(N-acetylglucosamine)-L-ala-D-glu-meso-2,6-diaminopimeloyl-D-ala-D-ala; Undecaprenyl diphosphate; Nicotinate; Nitrite; Uridine; Phthiocerol dimycocerosate A (Mtb); (R)-Pantothenate; Putrescine; Pyridoxine; Urate; L-Tryptophan; L-Tyrosine; L-Valine; Ribitol; Spermidine; Urea; D-Ribose; Thiamin; Thymidine; Undecaprenyl phosphate; Uracil; Xanthine; Xanthosine.